A KEGG organism pathway
Organism: Enterobacter cloacae subsp. cloacae ATCC 13047 (Prokaryotes > Bacteria > Enterobacteria > Enterobacter)
Genes are placed on KEGG's reference pathway by orthology. The organism may not use every step.

[Genes]
ECL_00661: Beta-N-acetylhexosaminidase [K12373; EC 3.2.1.52]
ECL_03784: putative glycosylasparaginase [K01444; EC 3.5.1.26]

This pathway is Lysosome - Enterobacter cloacae subsp. cloacae ATCC 13047.
KEGG pathway enc04142
Class: Cellular Processes > Transport and catabolism
